# Steroid degradation - Burkholderia thailandensis 2002721643
KEGG pathway bthl00984
Organism: Burkholderia thailandensis 2002721643 (Prokaryotes > Bacteria > Betaproteobacteria > Burkholderia)
The steps and any description are KEGG's general ones. This genome's genes are matched to them by orthology.
Class: Metabolism > Xenobiotics biodegradation and metabolism

Reactions:
* Cholesterol => Cholest-4-en-3-one. Cholesterol + Oxygen <=> Cholest-4-en-3-one + Hydrogen peroxide (R01459, EC 1.1.3.6). Catalysed by cholesterol oxidase: BG87_5054.
* 3-[(3aS,4S,5R,7aS)-5-Hydroxy-7a-methyl-1-oxooctahydro-1H-inden-4-yl]-3-oxopropanoyl-CoA => Acetyl-CoA + (3aS,4S,5R,7aS)-5-Hydroxy-7a-methyl-1-oxooctahydro-1H-indene-4-carboxyl-CoA. 3-[(3aS,4S,5R,7aS)-5-Hydroxy-7a-methyl-1-oxooctahydro-1H-inden-4-yl]-3-oxopropanoyl-CoA + CoA <=> (3aS,4S,5R,7aS)-5-Hydroxy-7a-methyl-1-oxooctahydro-1H-indene-4-carboxyl-CoA + Acetyl-CoA (R13479, EC 2.3.1.16). Catalysed by acetyl-CoA acyltransferase: BG87_2048, BG87_3326.
* 9-Carboxy-6-methyl-3,7-dioxononanoyl-CoA => Acetyl-CoA + 7-Carboxy-4-methyl-5-oxoheptanoyl-CoA. 9-Carboxy-6-methyl-3,7-dioxononanoyl-CoA + CoA <=> 7-Carboxy-4-methyl-5-oxoheptanoyl-CoA + Acetyl-CoA (R13483, EC 2.3.1.16). Catalysed by acetyl-CoA acyltransferase: BG87_2048, BG87_3326.
* (25R)-3-Oxocholest-4-en-26-oyl-CoA <=> (25S)-3-Oxocholest-4-en-26-oyl-CoA (R13462, EC 5.1.99.4). Catalysed by alpha-methylacyl-CoA racemase: BG87_480.
* 3,24-Dioxocholest-4-en-26-oyl-CoA => Propanoyl-CoA + 3-Oxochol-4-en-24-oyl-CoA. 3,24-Dioxocholest-4-en-26-oyl-CoA + CoA <=> 3-Oxochol-4-en-24-oyl-CoA + Propanoyl-CoA (R13467, EC 2.3.1.16). Catalysed by acetyl-CoA acyltransferase: BG87_2048, BG87_3326.
* 3,22-Dioxochol-4-en-24-oyl-CoA => Acetyl-CoA + 3-Oxopregnene-20-carboxyl-CoA. 3,22-Dioxochol-4-en-24-oyl-CoA + CoA <=> 3-Oxopregnene-20-carboxyl-CoA + Acetyl-CoA (R13471, EC 2.3.1.16). Catalysed by acetyl-CoA acyltransferase: BG87_2048, BG87_3326.
